Glyoxylate and dicarboxylate metabolism in Escherichia coli P0299917 8
Subsystem of AGORA2 Escherichia coli P0299917 8, a genome-scale metabolic model of Escherichia coli P0299917 8, version 2.01. It holds 17 reactions and 25 genes.

reaction | equation | compartment | EC | gene rule | PMID
FDH: Formate Dehydrogenase | Formate + NAD+ -> CO2 + NADH | cytosol | 1.2.1.2 | ECP02999178_RS11785 or (ECP02999178_RS11770 or ECP02999178_RS11775) or ECP02999178_RS11780 or ECP02999178_RS11915 or ECP02999178_RS24670 or ECP02999178_RS24660 or ECP02999178_RS24665 or ECP02999178_RS24680 | -
GCALDDr: Glycolaldehyde dehydrogenase | glycolaldehyde + H2O + NAD+ <-> glycolate + 2 H+ + NADH | cytosol | 1.2.1.21 | ECP02999178_RS11145 | -
GLYCTO1: Glycolate oxidase | glycolate + O2 -> glyoxylate + Hydrogen peroxide | cytosol | 1.1.3.15 | unknown gene and ECP02999178_RS19780 | -
GLXCL: glyoxalate carboligase | 2 glyoxylate + H+ -> 2-Hydroxy-3-oxopropanoate + CO2 | cytosol | 4.1.1.47 | ECP02999178_RS05790 | -
HPYRI: hydroxypyruvate isomerase | 3-hydroxypyruvate <-> 2-Hydroxy-3-oxopropanoate | cytosol | 5.3.1.22 | ECP02999178_RS05795 or ECP02999178_RS18335 | -
TRSAR: tartronate semialdehyde reductase irreversible | 2-Hydroxy-3-oxopropanoate + H+ + NADH -> D-glycerate + NAD+ | cytosol | - | ECP02999178_RS05800 or ECP02999178_RS20605 | -
TRSARry: tartronate semialdehyde reductase, NADP | 2-Hydroxy-3-oxopropanoate + H+ + NADPH <-> D-glycerate + NADP+ | cytosol | 1.1.1.60 | ECP02999178_RS20605 or ECP02999178_RS05800 | -
GLXS: Glyoxylate synthase, reversible | CoA + H+ + L-malate <-> Acetyl-CoA + glyoxylate + H2O | cytosol | 2.3.3.9 | 1116054.3.3878_45.peg or 1116054.3.4959_44.peg | -
GLYCTO2: Glycolate oxidase | glycolate + Ubiquinone-8 -> glyoxylate + Ubiquinol-8 | cytosol | 1.1.3.15 | ECP02999178_RS19775 and ECP02999178_RS19770 and ECP02999178_RS19780 | -
GLYCTO3: Glycolate oxidase | glycolate + Menaquinone 8 -> glyoxylate + Menaquinol 8 | cytosol | 1.1.3.15 | ECP02999178_RS19780 and ECP02999178_RS19770 and ECP02999178_RS19775 | -
GLYCTO4: Glycolate oxidase | 2-Demethylmenaquinone 8 + glycolate -> 2-Demethylmenaquinol 8 + glyoxylate | cytosol | 1.1.3.15 | ECP02999178_RS19770 and ECP02999178_RS19780 and ECP02999178_RS19775 | -
LCARS: lacaldehyde reductase (S-propane-1,2-diol forming) | H+ + (S)-lactaldehyde + NADH <-> (S)-propane-1,2-diol + NAD+ | cytosol | 1.1.1.77 | ECP02999178_RS18650 | -
PGLYCP: Phosphoglycolate Phosphatase | 2-phosphonatoglycolate(3-) + H2O -> glycolate + phosphate | cytosol | 3.1.3.18 | ECP02999178_RS21635 | -
TARCGLYLi: (R,R)-tartrate carboxy-lyase (D-glycerate-forming), irreversible | H+ + L-tartrate -> CO2 + D-glycerate | cytosol | - | ECP02999178_RS13595 and ECP02999178_RS13595 | -
TARTD: L(+)-tartrate dehydratase | L-tartrate -> H2O + Oxaloacetate | cytosol | 4.2.1.32 | ECP02999178_RS20280 or ECP02999178_RS20275 | -
TARTRDH: tartrate dehydrogenase | NAD+ + L-tartrate <-> H+ + NADH + Oxaloglycolate | cytosol | 1.1.1.93 | ECP02999178_RS13595 and ECP02999178_RS13595 | -
TARTRDH2: meso-Tartaric acid:NAD+ oxidoreductase | NAD+ + meso-Tartrate <-> H+ + NADH + Oxaloglycolate | cytosol | 1.1.1.93 | ECP02999178_RS13595 and ECP02999178_RS13595 | -